Chlorocyclohexane and chlorobenzene degradation in Streptococcus pneumoniae TCH8431/19A
Subsystem of 525381.4 (emmamglass/PATHGENN), a genome-scale metabolic model of Streptococcus pneumoniae TCH8431/19A. It holds 11 reactions and 4 genes.
The model file names no subsystems; reactions are grouped by the subsystem or pathway that their identifiers have in BiGG, VMH, KEGG or MetaCyc, so a group may be only a fragment of its pathway.
Identifiers like llu:AKJ09_01258 are KEGG genes, often of other species, which seem to stand in for this genome's matching genes.

1. 4-carboxymethylenebut-2-en-4-olide lactonohydrolase, EC 3.1.1.45
   trans-4-Carboxymethylenebut-2-en-4-olide + H2O ⇌ Maleylacetate + H+  (cytosol)
   Genes: llu:AKJ09_01258

2. 4-Carboxymethylenebut-2-en-4-olide lactonohydrolase, EC 3.1.1.45
   4-Carboxymethylenebut-2-en-4-olide + H2O ⇌ H+ + Maleylacetate  (cytosol)
   Genes: llu:AKJ09_01258

3. 4-carboxymethylenebut-2-en-4-olide lactonohydrolase, EC 3.1.1.45
   2,5-Dichloro-carboxymethylenebut-2-en-4-olide + H2O → 2,5-Dichloro-4-oxohex-2-enedioate + H+  (cytosol)
   Genes: llu:AKJ09_01258

4. 2,3,5-trichlorodienelactone lactonohydrolase, EC 3.1.1.45
   2,3,5-Trichlorodienelactone + H2O → 2,3,5-Trichloromaleylacetate + H+  (cytosol)
   Genes: llu:AKJ09_01258

5. Protoanemonin lactonohydrolase, EC 3.1.1.45
   Protoanemonin + H2O ⇌ cis-Acetylacrylate + H+  (cytosol)
   Genes: llu:AKJ09_01258

6. rxn03706, EC 1.13.11.2
   4-Chlorocatechol + O2 → 5-Chloro-2-hydroxymuconic semialdehyde + H+  (cytosol)
   Genes: sjj:SPJ_0097

7. Chloroacetic acid halidohydrolase, EC 3.8.1.2, 3.8.1.3
   Chloroacetic acid + H2O ⇌ H+ + Cl- + Glycolate  (cytosol)
   Genes: bcir:C2I06_20200

8. LINB2-RXN, EC 3.8.1.5
   2,4,5-Trichloro-2,5-cyclohexadiene-1-ol + H2O ⇌ 2,5-Dichloro-2,5-cyclohexadiene-1,4-diol + H+ + Cl-  (cytosol)
   Genes: dia:Dtpsy_1592

9. 1,3,4,6-Tetrachloro-1,4-cyclohexadiene chlorohydrolase, EC 3.8.1.5
   1,3,4,6-Tetrachloro-1,4-cyclohexadiene + H2O ⇌ H+ + Cl- + 2,4,5-Trichloro-2,5-cyclohexadiene-1-ol  (cytosol)
   Genes: dia:Dtpsy_1592

10. beta-hexachlorocyclohexane halidohydrolase, EC 3.8.1.5
   beta-BHC + H2O ⇌ beta-2,3,4,5,6-Pentachlorocyclohexanol + H+ + Cl-  (cytosol)
   Genes: dia:Dtpsy_1592

11. beta-2,3,4,5,6-Pentachlorocyclohexanol halidohydrolase, EC 3.8.1.5
   H2O + beta-2,3,4,5,6-Pentachlorocyclohexanol ⇌ beta-2,3,5,6-Tetrachloro-1,4-cyclohexanediol + H+ + Cl-  (cytosol)
   Genes: dia:Dtpsy_1592

Genes: llu:AKJ09_01258, sjj:SPJ_0097, bcir:C2I06_20200, dia:Dtpsy_1592